A KEGG organism pathway
Organism: Yersinia pestis 91001 (biovar Microtus) (Prokaryotes > Bacteria > Enterobacteria > Yersinia)
The steps and any description are KEGG's general ones. This genome's genes are matched to them by orthology.

## Reactions
- Palmitoyl-CoA => Hexadecanoic acid. Palmitoyl-CoA + H2O <=> CoA + Hexadecanoic acid (R01274, EC 3.1.2.2, 3.1.2.20, 3.1.2.-). Catalysed by acyl-CoA thioesterase I: tesA (YP_0844); acyl-CoA thioesterase II: tesB (YP_0790); acyl-CoA thioesterase: YP_1994.

This pathway is Biosynthesis of unsaturated fatty acids - Yersinia pestis 91001 (biovar Microtus).
KEGG pathway ypm01040
Class: Metabolism > Lipid metabolism
